A KEGG organism pathway
Organism: Neisseria subflava (Prokaryotes > Bacteria > Betaproteobacteria > Neisseria) (part 3 of 6)
Genes are placed on KEGG's reference pathway by orthology. The organism may not use every step.

[Reaction sequence 24]
(4) GDP <=> GTP. ATP + GDP <=> ADP + GTP (R00330, EC 2.7.4.6). Catalysed by nucleoside-diphosphate kinase: FAH66_04890.

[Reaction sequence 25]
(1) UMP <=> UDP. ATP + UMP <=> ADP + UDP (R00158, EC 2.7.4.22). Catalysed by uridylate kinase: FAH66_08335.
(2) UDP <=> UTP. ATP + UDP <=> ADP + UTP (R00156, EC 2.7.4.6). Catalysed by nucleoside-diphosphate kinase: FAH66_04890.
(3) UTP <=> CTP. ATP + UTP + Ammonia <=> ADP + Orthophosphate + CTP (R00571, EC 6.3.4.2). Catalysed by CTP synthase: FAH66_02040. Alternatively: ATP + UTP + L-Glutamine + H2O <=> ADP + Orthophosphate + CTP + L-Glutamate (R00573, EC 6.3.4.2). Catalysed by CTP synthase: FAH66_02040.
(4) CTP <=> CDP. ATP + CDP <=> ADP + CTP (R00570, EC 2.7.4.6). Catalysed by nucleoside-diphosphate kinase: FAH66_04890.

[Reaction sequence 26]
(1) Sedoheptulose 7-phosphate <=> D-glycero-beta-D-manno-Heptose 7-phosphate (R05645, EC 5.3.1.28). Catalysed by D-sedoheptulose 7-phosphate isomerase: FAH66_08410.
(2) D-glycero-beta-D-manno-Heptose 7-phosphate <=> D-glycero-beta-D-manno-Heptose 1,7-bisphosphate. ATP + D-glycero-beta-D-manno-Heptose 7-phosphate <=> ADP + D-glycero-beta-D-manno-Heptose 1,7-bisphosphate (R05646, EC 2.7.1.167). Catalysed by D-glycero-beta-D-manno-heptose-7-phosphate kinase: rfaE1 (FAH66_02530).
(3) D-glycero-beta-D-manno-Heptose 1,7-bisphosphate <=> D-glycero-beta-D-manno-Heptose 1-phosphate. D-glycero-beta-D-manno-Heptose 1,7-bisphosphate + H2O <=> D-glycero-beta-D-manno-Heptose 1-phosphate + Orthophosphate (R05647, EC 3.1.3.82). Catalysed by D-glycero-D-manno-heptose 1,7-bisphosphate phosphatase: gmhB (FAH66_10040).
(4) D-glycero-beta-D-manno-Heptose 1-phosphate <=> ADP-D-glycero-beta-D-manno-heptose. ATP + D-glycero-beta-D-manno-Heptose 1-phosphate <=> Diphosphate + ADP-D-glycero-beta-D-manno-heptose (R05644, EC 2.7.7.70). Catalysed by D-glycero-beta-D-manno-heptose 1-phosphate adenylyltransferase: FAH66_10085.
(5) ADP-D-glycero-beta-D-manno-heptose <=> ADP-L-glycero-beta-D-manno-heptose (R05176, EC 5.1.3.20). Catalysed by ADP-L-glycero-D-manno-heptose 6-epimerase: rfaD (FAH66_02535).

[Reaction sequence 27]
(1) L-Aspartate <=> Iminoaspartate. L-Aspartate + Oxygen <=> Iminoaspartate + Hydrogen peroxide (R00481, EC 1.4.3.16). Catalysed by L-aspartate oxidase: nadB (FAH66_04175).
(2) Iminoaspartate <=> Quinolinate. Quinolinate + 2 H2O + Orthophosphate <=> Iminoaspartate + Glycerone phosphate (R04292, EC 2.5.1.72). Catalysed by quinolinate synthase: nadA (FAH66_04170).
(3) Quinolinate <=> Nicotinate D-ribonucleotide. Nicotinate D-ribonucleotide + Diphosphate + CO2 <=> Quinolinate + 5-Phospho-alpha-D-ribose 1-diphosphate (R03348, EC 2.4.2.19). Catalysed by nicotinate-nucleotide pyrophosphorylase (carboxylating): nadC (FAH66_04155).
(4) Nicotinate D-ribonucleotide <=> Deamino-NAD+. ATP + Nicotinate D-ribonucleotide <=> Diphosphate + Deamino-NAD+ (R03005, EC 2.7.7.18). Catalysed by nicotinate-nucleotide adenylyltransferase: nadD (FAH66_08515).
(5) Deamino-NAD+ <=> NAD+. ATP + Deamino-NAD+ + Ammonia <=> AMP + Diphosphate + NAD+ (R00189, EC 6.3.1.5). Catalysed by NAD+ synthase: nadE (FAH66_05205).

[Reaction sequence 28]
(1) Pantothenate <=> D-4'-Phosphopantothenate. ATP + Pantothenate <=> ADP + D-4'-Phosphopantothenate (R03018, EC 2.7.1.33). Catalysed by biotin---[acetyl-CoA-carboxylase] ligase / type III pantothenate kinase: FAH66_10090.
(2) D-4'-Phosphopantothenate <=> (R)-4'-Phosphopantothenoyl-L-cysteine. CTP + D-4'-Phosphopantothenate + L-Cysteine <=> CMP + Diphosphate + (R)-4'-Phosphopantothenoyl-L-cysteine (R04231, EC 6.3.2.5). Catalysed by phosphopantothenoylcysteine decarboxylase / phosphopantothenate---cysteine ligase: coaBC (FAH66_00950).
(3) (R)-4'-Phosphopantothenoyl-L-cysteine <=> Pantetheine 4'-phosphate. (R)-4'-Phosphopantothenoyl-L-cysteine <=> Pantetheine 4'-phosphate + CO2 (R03269, EC 4.1.1.36). Catalysed by phosphopantothenoylcysteine decarboxylase / phosphopantothenate---cysteine ligase: coaBC.
(4) Pantetheine 4'-phosphate <=> Dephospho-CoA. ATP + Pantetheine 4'-phosphate <=> Diphosphate + Dephospho-CoA (R03035, EC 2.7.7.3). Catalysed by pantetheine-phosphate adenylyltransferase: coaD (FAH66_07660).
(5) Dephospho-CoA <=> CoA. ATP + Dephospho-CoA <=> ADP + CoA (R00130, EC 2.7.1.24). Catalysed by dephospho-CoA kinase: FAH66_07295.

[Reaction sequence 29]
(1) IMP <=> N6-(1,2-Dicarboxyethyl)-AMP. GTP + IMP + L-Aspartate <=> GDP + Orthophosphate + N6-(1,2-Dicarboxyethyl)-AMP (R01135, EC 6.3.4.4). Catalysed by adenylosuccinate synthase: FAH66_03370.
(2) N6-(1,2-Dicarboxyethyl)-AMP <=> AMP. N6-(1,2-Dicarboxyethyl)-AMP <=> Fumarate + AMP (R01083, EC 4.3.2.2). Catalysed by adenylosuccinate lyase: purB.
(3) AMP <=> ADP. ATP + AMP <=> 2 ADP (R00127, EC 2.7.4.3). Catalysed by adenylate kinase: FAH66_02520.
(4) ADP <=> ATP. ATP + NDP <=> ADP + Nucleoside triphosphate (R00331, EC 2.7.4.6). Catalysed by nucleoside-diphosphate kinase: FAH66_04890.

[Reaction sequence 30]
(1) D-Ribulose 5-phosphate <=> D-Arabinose 5-phosphate. D-Arabinose 5-phosphate <=> D-Ribulose 5-phosphate (R01530, EC 5.3.1.13). Catalysed by arabinose-5-phosphate isomerase: FAH66_07205.
(2) D-Arabinose 5-phosphate <=> 3-Deoxy-D-manno-octulosonate 8-phosphate. 3-Deoxy-D-manno-octulosonate 8-phosphate + Orthophosphate <=> Phosphoenolpyruvate + D-Arabinose 5-phosphate + H2O (R03254, EC 2.5.1.55). Catalysed by 2-dehydro-3-deoxyphosphooctonate aldolase (KDO 8-P synthase): kdsA (FAH66_04995).
(3) 3-Deoxy-D-manno-octulosonate 8-phosphate <=> 3-Deoxy-D-manno-octulosonate. 3-Deoxy-D-manno-octulosonate 8-phosphate + H2O <=> 3-Deoxy-D-manno-octulosonate + Orthophosphate (R03350, EC 3.1.3.45). Catalysed by 3-deoxy-D-manno-octulosonate 8-phosphate phosphatase (KDO 8-P phosphatase): FAH66_07200.
(4) 3-Deoxy-D-manno-octulosonate <=> CMP-3-deoxy-D-manno-octulosonate. CTP + 3-Deoxy-D-manno-octulosonate <=> Diphosphate + CMP-3-deoxy-D-manno-octulosonate (R03351, EC 2.7.7.38). Catalysed by 3-deoxy-manno-octulosonate cytidylyltransferase (CMP-KDO synthetase): kdsB (FAH66_02510).

[Reaction sequence 31]
(1) Tetrahydrofolate <=> 5,10-Methylenetetrahydrofolate. 5,10-Methylenetetrahydrofolate + Glycine + H2O <=> Tetrahydrofolate + L-Serine (R00945, EC 2.1.2.1). Catalysed by glycine hydroxymethyltransferase: FAH66_03005.
(2) 5,10-Methylenetetrahydrofolate <=> 5,10-Methenyltetrahydrofolate. 5,10-Methylenetetrahydrofolate + NADP+ <=> 5,10-Methenyltetrahydrofolate + NADPH (R01220, EC 1.5.1.5). Catalysed by methylenetetrahydrofolate dehydrogenase (NADP+) / methenyltetrahydrofolate cyclohydrolase: folD (FAH66_10065).
(3) 5,10-Methenyltetrahydrofolate <=> 10-Formyltetrahydrofolate. 5,10-Methenyltetrahydrofolate + H2O <=> 10-Formyltetrahydrofolate + H+ (R01655, EC 3.5.4.9). Catalysed by methylenetetrahydrofolate dehydrogenase (NADP+) / methenyltetrahydrofolate cyclohydrolase: folD.
(4) 10-Formyltetrahydrofolate <=> Tetrahydrofolate. Tetrahydrofolate + Formate + ATP <=> ADP + Orthophosphate + 10-Formyltetrahydrofolate (R00943, EC 6.3.4.3). Catalysed by formate--tetrahydrofolate ligase: FAH66_07000.

[Reaction sequence 32]
(1) beta-D-Glucose 6-phosphate <=> D-Glucono-1,5-lactone 6-phosphate. Reaction R02736 (zwf), as in step 1 of reaction sequence 4.
(2) D-Glucono-1,5-lactone 6-phosphate <=> 6-Phospho-D-gluconate. Reaction R02035 (pgl), as in step 2 of reaction sequence 4.
(3) 6-Phospho-D-gluconate <=> 2-Dehydro-3-deoxy-6-phospho-D-gluconate. 6-Phospho-D-gluconate <=> 2-Dehydro-3-deoxy-6-phospho-D-gluconate + H2O (R02036, EC 4.2.1.12). Catalysed by phosphogluconate dehydratase: edd (FAH66_01540).
(4) 2-Dehydro-3-deoxy-6-phospho-D-gluconate <=> D-Glyceraldehyde 3-phosphate + Pyruvate (R05605, EC 4.1.2.14). Catalysed by 2-dehydro-3-deoxyphosphogluconate aldolase / (4S)-4-hydroxy-2-oxoglutarate aldolase: FAH66_01535.

[Reaction sequence 33]
(1) Glycine + Lipoylprotein <=> [Protein]-S8-aminomethyldihydrolipoyllysine + CO2 (R03425, EC 1.4.4.2). Catalysed by glycine cleavage system P protein (glycine dehydrogenase): gcvP (FAH66_00155).
(2) [Protein]-S8-aminomethyldihydrolipoyllysine + Tetrahydrofolate <=> Dihydrolipoylprotein + 5,10-Methylenetetrahydrofolate + Ammonia (R04125, EC 2.1.2.10). Catalysed by glycine cleavage system T protein (aminomethyltransferase): gcvT (FAH66_00135).
(3) Dihydrolipoylprotein <=> Lipoylprotein. Dihydrolipoylprotein + NAD+ <=> Lipoylprotein + NADH + H+ (R03815, EC 1.8.1.4). Catalysed by dihydrolipoyl dehydrogenase: lpdA, FAH66_05530.
(4) From the substrate of step 2: Glycine + Tetrahydrofolate <=> Ammonia + 5,10-Methylenetetrahydrofolate. Glycine + Tetrahydrofolate + NAD+ <=> 5,10-Methylenetetrahydrofolate + Ammonia + CO2 + NADH + H+ (R01221, EC 1.4.1.27). Catalysed by glycine cleavage system P protein (glycine dehydrogenase): gcvP; dihydrolipoyl dehydrogenase: lpdA, FAH66_05530; glycine cleavage system T protein (aminomethyltransferase): gcvT; glycine cleavage system H protein: gcvH (FAH66_00145).

[Reaction sequence 34]
(1) 3-Methyl-2-oxobutanoic acid + Acetyl-CoA <=> alpha-Isopropylmalate. alpha-Isopropylmalate + CoA <=> Acetyl-CoA + 3-Methyl-2-oxobutanoic acid + H2O (R01213, EC 2.3.3.13). Catalysed by 2-isopropylmalate synthase: FAH66_03630.
(2) alpha-Isopropylmalate => (2R,3S)-3-Isopropylmalate. alpha-Isopropylmalate <=> 2-Isopropylmaleate + H2O (R03968, EC 4.2.1.33). Catalysed by 3-isopropylmalate/(R)-2-methylmalate dehydratase large subunit: leuC (FAH66_03865); 3-isopropylmalate/(R)-2-methylmalate dehydratase small subunit: leuD (FAH66_03850). Then: (2R,3S)-3-Isopropylmalate <=> 2-Isopropylmaleate + H2O (R04001, EC 4.2.1.33). Catalysed by 3-isopropylmalate/(R)-2-methylmalate dehydratase large subunit: leuC; 3-isopropylmalate/(R)-2-methylmalate dehydratase small subunit: leuD.
(3) (2R,3S)-3-Isopropylmalate <=> 4-Methyl-2-oxopentanoate. (2R,3S)-3-Isopropylmalate + NAD+ <=> (2S)-2-Isopropyl-3-oxosuccinate + NADH + H+ (R04426, EC 1.1.1.85). Catalysed by 3-isopropylmalate dehydrogenase: leuB (FAH66_03830). Then: 4-Methyl-2-oxopentanoate + CO2 <=> (2S)-2-Isopropyl-3-oxosuccinate (R01652). Non-enzymatic.

[Reaction sequence 35 (genes listed for only part of it)]
(1) Acetyl-CoA <=> Malonyl-CoA. ATP + Acetyl-CoA + HCO3- <=> ADP + Orthophosphate + Malonyl-CoA (R00742, EC 6.4.1.2). Catalysed by acetyl-CoA carboxylase, biotin carboxylase subunit: accC (FAH66_10240); acetyl-CoA carboxylase carboxyl transferase subunit alpha: FAH66_04580; acetyl-CoA carboxylase carboxyl transferase subunit beta: FAH66_02175; acetyl-CoA carboxylase biotin carboxyl carrier protein: FAH66_10250.
(2) Malonyl-CoA <=> Malonyl-[acyl-carrier protein]. Malonyl-CoA + Acyl-carrier protein <=> CoA + Malonyl-[acyl-carrier protein] (R01626, EC 2.3.1.39). Catalysed by [acyl-carrier-protein] S-malonyltransferase: fabD (FAH66_10705).
(3) From the substrate of step 1: Acetyl-CoA <=> Acetyl-[acyl-carrier protein]. Reaction R01624. No gene is listed for this step.
(4) Acetyl-[acyl-carrier protein] + Malonyl-[acyl-carrier protein] <=> Acetoacetyl-[acp]. Reaction R04355 (FAH66_05805, FAH66_07560, FAH66_03325, fabF), as in step 1 of reaction sequence 1.
Alternative to steps 3-4: Acetyl-CoA + Malonyl-[acyl-carrier protein] <=> Acetoacetyl-[acp]. Acetyl-CoA + Malonyl-[acyl-carrier protein] <=> Acetoacetyl-[acp] + CoA + CO2 (R10707, EC 2.3.1.180). Catalysed by 3-oxoacyl-[acyl-carrier-protein] synthase III: FAH66_07695, FAH66_10715.

[Reaction sequence 36]
(1) D-Glucose 1-phosphate <=> dTDP-glucose. dTTP + D-Glucose 1-phosphate <=> Diphosphate + dTDP-glucose (R02328, EC 2.7.7.24). Catalysed by glucose-1-phosphate thymidylyltransferase: rfbA (FAH66_08235).
(2) dTDP-glucose <=> dTDP-4-oxo-6-deoxy-D-glucose. dTDP-glucose <=> dTDP-4-oxo-6-deoxy-D-glucose + H2O (R06513, EC 4.2.1.46). Catalysed by dTDP-glucose 4,6-dehydratase: rfbB (FAH66_08230).
(3) dTDP-4-oxo-6-deoxy-D-glucose <=> dTDP-4-dehydro-beta-L-rhamnose (R06514, EC 5.1.3.13). Catalysed by dTDP-4-dehydrorhamnose 3,5-epimerase: rfbC (FAH66_08240).
(4) dTDP-4-dehydro-beta-L-rhamnose <=> dTDP-L-rhamnose. dTDP-L-rhamnose + NADP+ <=> dTDP-4-dehydro-beta-L-rhamnose + NADPH + H+ (R02777, EC 1.1.1.133). Catalysed by dTDP-4-dehydrorhamnose reductase: rfbD (FAH66_04735).

[Reaction sequence 37]
(1) Octanoyl-[acp] <=> [Lipoyl-carrier protein E2]-N6-octanoyl-L-lysine. Octanoyl-[acp] + Lipoyl-carrier protein E2 <=> [Lipoyl-carrier protein E2]-N6-octanoyl-L-lysine + Acyl-carrier protein (R12427, EC 2.3.1.181). Catalysed by lipoyl(octanoyl) transferase: lipB (FAH66_04505).
(2) [Lipoyl-carrier protein E2]-N6-octanoyl-L-lysine <=> Enzyme N6-(dihydrolipoyl)lysine. [Lipoyl-carrier protein E2]-N6-octanoyl-L-lysine + [Fe-S] cluster scaffold protein carrying a [4Fe-4S]2+ cluster + 2 S-Adenosyl-L-methionine + 2 Reduced [2Fe-2S] ferredoxin + 8 H+ <=> Enzyme N6-(dihydrolipoyl)lysine + [Fe-S] cluster scaffold protein + 2 Hydrogen sulfide + 4 Fe2+ + 2 L-Methionine + 2 5'-Deoxyadenosine + 2 Oxidized [2Fe-2S] ferredoxin (R12423, EC 2.8.1.8). Catalysed by lipoyl synthase: lipA (FAH66_04510).
(3) From the substrate of step 1: Octanoyl-[acp] <=> [Glycine cleavage system H]-N6-octanoyl-L-lysine. Octanoyl-[acp] + Glycine cleavage system H <=> [Glycine cleavage system H]-N6-octanoyl-L-lysine + Acyl-carrier protein (R12428, EC 2.3.1.181). Catalysed by lipoyl(octanoyl) transferase: lipB.
(4) [Glycine cleavage system H]-N6-octanoyl-L-lysine <=> Dihydrolipoylprotein. [Glycine cleavage system H]-N6-octanoyl-L-lysine + [Fe-S] cluster scaffold protein carrying a [4Fe-4S]2+ cluster + 2 S-Adenosyl-L-methionine + 2 Reduced [2Fe-2S] ferredoxin + 8 H+ <=> Dihydrolipoylprotein + [Fe-S] cluster scaffold protein + 2 Hydrogen sulfide + 4 Fe2+ + 2 L-Methionine + 2 5'-Deoxyadenosine + 2 Oxidized [2Fe-2S] ferredoxin (R12424, EC 2.8.1.8). Catalysed by lipoyl synthase: lipA.

[Reaction sequence 38]
(1) 1,6-Anhydro-N-acetyl-beta-muramate <=> N-Acetylmuramic acid 6-phosphate. ATP + 1,6-Anhydro-N-acetyl-beta-muramate + H2O <=> ADP + N-Acetylmuramic acid 6-phosphate (R12755, EC 2.7.1.170). Catalysed by anhydro-N-acetylmuramic acid kinase: FAH66_00505.
(2) N-Acetylmuramic acid 6-phosphate <=> N-Acetylmuramate. N-Acetylmuramic acid 6-phosphate + H2O <=> N-Acetylmuramate + Orthophosphate (R11785, EC 3.1.3.105). Catalysed by N-acetyl-D-muramate 6-phosphate phosphatase: FAH66_06515.
(3) N-Acetylmuramate <=> N-Acetylmuramic acid alpha-1-phosphate. N-Acetylmuramate + ATP <=> N-Acetylmuramic acid alpha-1-phosphate + ADP (R11024, EC 2.7.1.221). Catalysed by N-acetylmuramate 1-kinase: FAH66_08380.
(4) N-Acetylmuramic acid alpha-1-phosphate <=> UDP-N-acetylmuramate. N-Acetylmuramic acid alpha-1-phosphate + UTP <=> UDP-N-acetylmuramate + Diphosphate (R11025, EC 2.7.7.99). Catalysed by N-acetyl-alpha-D-muramate 1-phosphate uridylyltransferase: FAH66_10425.

[Reaction sequence 39]
(1) Chorismate <=> Prephenate (R01715, EC 5.4.99.5). Catalysed by chorismate mutase / prephenate dehydratase: pheA (FAH66_02315).
(2) Prephenate <=> Phenylpyruvate. Prephenate <=> Phenylpyruvate + H2O + CO2 (R01373, EC 4.2.1.51). Catalysed by chorismate mutase / prephenate dehydratase: pheA.
(3) Phenylpyruvate <=> L-Phenylalanine. L-Phenylalanine + 2-Oxoglutarate <=> Phenylpyruvate + L-Glutamate (R00694, EC 2.6.1.1, 2.6.1.57, 2.6.1.9). Catalysed by aspartate aminotransferase: FAH66_06510; histidinol-phosphate aminotransferase: FAH66_00670; aromatic-amino-acid transaminase: FAH66_06555.

[Reaction sequence 40]
(1) Chorismate <=> Prephenate. Reaction R01715 (pheA), as in step 1 of reaction sequence 39.
(2) Prephenate <=> 3-(4-Hydroxyphenyl)pyruvate. Prephenate + NAD+ <=> 3-(4-Hydroxyphenyl)pyruvate + CO2 + NADH + H+ (R01728, EC 1.3.1.12). Catalysed by prephenate dehydrogenase: FAH66_06695.
(3) 3-(4-Hydroxyphenyl)pyruvate <=> L-Tyrosine. L-Tyrosine + 2-Oxoglutarate <=> 3-(4-Hydroxyphenyl)pyruvate + L-Glutamate (R00734, EC 2.6.1.1, 2.6.1.57, 2.6.1.9). Catalysed by aspartate aminotransferase: FAH66_06510; histidinol-phosphate aminotransferase: FAH66_00670; aromatic-amino-acid transaminase: FAH66_06555.

[Reaction sequence 41]
(1) L-Glutamate <=> L-Glutamyl 5-phosphate. ATP + L-Glutamate <=> ADP + L-Glutamyl 5-phosphate (R00239, EC 2.7.2.11). Catalysed by glutamate 5-kinase: proB (FAH66_02355).
(2) L-Glutamyl 5-phosphate <=> L-Glutamate 5-semialdehyde. L-Glutamate 5-semialdehyde + Orthophosphate + NADP+ <=> L-Glutamyl 5-phosphate + NADPH + H+ (R03313, EC 1.2.1.41). Catalysed by glutamate-5-semialdehyde dehydrogenase: FAH66_02360.
(3) L-Glutamate 5-semialdehyde <=> (S)-1-Pyrroline-5-carboxylate. L-Glutamate 5-semialdehyde <=> (S)-1-Pyrroline-5-carboxylate + H2O (R03314). Non-enzymatic.
(4) (S)-1-Pyrroline-5-carboxylate <=> L-Proline. L-Proline + NADP+ <=> (S)-1-Pyrroline-5-carboxylate + NADPH + H+ (R01251, EC 1.5.1.2). Catalysed by pyrroline-5-carboxylate reductase: FAH66_09065.

[Reaction sequence 42]
(1) alpha-D-Glucose <=> alpha-D-Glucose 6-phosphate. ATP + alpha-D-Glucose <=> ADP + alpha-D-Glucose 6-phosphate (R01786, EC 2.7.1.2). Catalysed by glucokinase: FAH66_01555.
(2) alpha-D-Glucose 6-phosphate <=> D-Glucose 1-phosphate. D-Glucose 1-phosphate <=> alpha-D-Glucose 6-phosphate (R00959, EC 5.4.2.2). Catalysed by phosphomannomutase / phosphoglucomutase: FAH66_05075.
(3) D-Glucose 1-phosphate <=> UDP-glucose. UTP + D-Glucose 1-phosphate <=> Diphosphate + UDP-glucose (R00289, EC 2.7.7.9). Catalysed by UTP--glucose-1-phosphate uridylyltransferase: galU (FAH66_05655).

[Reaction sequence 43]
(1) Phosphatidate <=> CDP-diacylglycerol. CTP + Phosphatidate <=> Diphosphate + CDP-diacylglycerol (R01799, EC 2.7.7.41). Catalysed by phosphatidate cytidylyltransferase: FAH66_00400, FAH66_09695.
(2) CDP-diacylglycerol <=> Phosphatidylserine. CDP-diacylglycerol + L-Serine <=> CMP + Phosphatidylserine (R01800, EC 2.7.8.8). Catalysed by CDP-diacylglycerol---serine O-phosphatidyltransferase: pssA (FAH66_02480).
(3) Phosphatidylserine <=> Phosphatidylethanolamine. Phosphatidylserine <=> Phosphatidylethanolamine + CO2 (R02055, EC 4.1.1.65). Catalysed by phosphatidylserine decarboxylase: FAH66_01280.

[Reaction sequence 44]
(1) Carbamoyl phosphate + L-Ornithine <=> L-Citrulline. Carbamoyl phosphate + L-Ornithine <=> Orthophosphate + L-Citrulline (R01398, EC 2.1.3.3). Catalysed by ornithine carbamoyltransferase: argF (FAH66_00565).
(2) L-Citrulline + L-Aspartate <=> N-(L-Arginino)succinate. ATP + L-Citrulline + L-Aspartate <=> AMP + Diphosphate + N-(L-Arginino)succinate (R01954, EC 6.3.4.5). Catalysed by argininosuccinate synthase: argG (FAH66_08450).
(3) N-(L-Arginino)succinate <=> L-Arginine + Fumarate. N-(L-Arginino)succinate <=> Fumarate + L-Arginine (R01086, EC 4.3.2.1). Catalysed by argininosuccinate lyase: argH (FAH66_01615).

[Reaction sequence 45]
(1) L-Serine <=> O-Acetyl-L-serine. L-Serine + Acetyl-CoA <=> O-Acetyl-L-serine + CoA (R00586, EC 2.3.1.30). Catalysed by serine O-acetyltransferase: cysE (FAH66_06400).
(2) O-Acetyl-L-serine + Hydrogen sulfide <=> L-Cysteine. O-Acetyl-L-serine + Hydrogen sulfide <=> L-Cysteine + Acetate (R00897, EC 2.5.1.47). Catalysed by cysteine synthase: cysK (FAH66_01175).

[Reaction sequence 46]
(1) L-Glutamate <=> gamma-L-Glutamyl-L-cysteine. ATP + L-Glutamate + L-Cysteine <=> ADP + Orthophosphate + gamma-L-Glutamyl-L-cysteine (R00894, EC 6.3.2.2). Catalysed by glutamate---cysteine ligase: gshA (FAH66_03870).
(2) gamma-L-Glutamyl-L-cysteine <=> Glutathione. ATP + gamma-L-Glutamyl-L-cysteine + Glycine <=> ADP + Orthophosphate + Glutathione (R00497, EC 6.3.2.3). Catalysed by glutathione synthase: gshB (FAH66_02015).

[Reaction sequence 47]
(1) Acetyl-CoA <=> Acetyl phosphate. Acetyl-CoA + Orthophosphate <=> CoA + Acetyl phosphate (R00230, EC 2.3.1.8). Catalysed by phosphate acetyltransferase: FAH66_01685.
(2) Acetyl phosphate <=> Acetate. ATP + Acetate <=> ADP + Acetyl phosphate (R00315, EC 2.7.2.1). Catalysed by acetate kinase: FAH66_02430, FAH66_03990.

[Reaction sequence 48]
(1) L-Proline <=> (S)-1-Pyrroline-5-carboxylate. L-Proline + Quinone <=> (S)-1-Pyrroline-5-carboxylate + Hydroquinone (R01253, EC 1.5.5.2). Catalysed by RHH-type transcriptional regulator, proline utilization regulon repressor / proline dehydrogenase / delta 1-pyrroline-5-carboxylate dehydrogenase: putA (FAH66_06475).
(2) (S)-1-Pyrroline-5-carboxylate <=> L-Glutamate 5-semialdehyde. L-Glutamate 5-semialdehyde <=> (S)-1-Pyrroline-5-carboxylate + H2O (R03314). Non-enzymatic.
(3) L-Glutamate 5-semialdehyde <=> L-Glutamate. L-Glutamate 5-semialdehyde + NADP+ + H2O <=> L-Glutamate + NADPH + H+ (R13148, EC 1.2.1.88). Catalysed by RHH-type transcriptional regulator, proline utilization regulon repressor / proline dehydrogenase / delta 1-pyrroline-5-carboxylate dehydrogenase: putA.

[Reaction sequence 49 (genes listed for only part of it)]
(1) CO2 + D-Ribulose 1,5-bisphosphate <=> 3-Phospho-D-glycerate. Reaction R00024. No gene is listed for this step.
(2) 3-Phospho-D-glycerate <=> 3-Phospho-D-glyceroyl phosphate. Reaction R01512 (FAH66_09090), as in step 3 of reaction sequence 20.
(3) 3-Phospho-D-glyceroyl phosphate <=> D-Glyceraldehyde 3-phosphate. Reaction R01061 (gap), as in step 2 of reaction sequence 20.
(4) D-Glyceraldehyde 3-phosphate <=> Glycerone phosphate. Reaction R01015 (FAH66_07940), as in step 1 of reaction sequence 20.
(5) D-Glyceraldehyde 3-phosphate + Glycerone phosphate <=> D-Fructose 1,6-bisphosphate. D-Fructose 1,6-bisphosphate <=> Glycerone phosphate + D-Glyceraldehyde 3-phosphate (R01068, EC 4.1.2.13). Catalysed by fructose-bisphosphate aldolase, class II: FAH66_06990.
(6) D-Fructose 1,6-bisphosphate <=> D-Fructose 6-phosphate. D-Fructose 1,6-bisphosphate + H2O <=> D-Fructose 6-phosphate + Orthophosphate (R00762, EC 3.1.3.11). Catalysed by fructose-1,6-bisphosphatase I: FAH66_05110.
(7) D-Fructose 6-phosphate + D-Glyceraldehyde 3-phosphate <=> D-Erythrose 4-phosphate + D-Xylulose 5-phosphate. Reaction R01067 (tkt), as in step 8 of reaction sequence 4.
(8) D-Erythrose 4-phosphate + Glycerone phosphate <=> Sedoheptulose 1,7-bisphosphate. Sedoheptulose 1,7-bisphosphate <=> Glycerone phosphate + D-Erythrose 4-phosphate (R01829, EC 4.1.2.13). Catalysed by fructose-bisphosphate aldolase, class II: FAH66_06990.
(9) From the product of step 7: D-Erythrose 4-phosphate + D-Fructose 6-phosphate <=> Sedoheptulose 7-phosphate + D-Glyceraldehyde 3-phosphate. Reaction R08575 (tal), as in step 7 of reaction sequence 4.
(10) From the product of step 8: Sedoheptulose 1,7-bisphosphate <=> Sedoheptulose 7-phosphate. Reaction R01845. No gene is listed for this step.
(11) Sedoheptulose 7-phosphate + D-Glyceraldehyde 3-phosphate <=> D-Ribose 5-phosphate + D-Xylulose 5-phosphate. Reaction R01641 (tkt), as in step 6 of reaction sequence 4.
(12) D-Ribose 5-phosphate <=> D-Ribulose 5-phosphate. Reaction R01056 (rpiA, FAH66_02935), as in step 5 of reaction sequence 4.
(13) From the product of step 11: D-Xylulose 5-phosphate <=> D-Ribulose 5-phosphate. Reaction R01529 (FAH66_05080), as in step 4 of reaction sequence 4.
(14) D-Ribulose 5-phosphate <=> D-Ribulose 1,5-bisphosphate. Reaction R01523. No gene is listed for this step.

[Reaction sequence 50 (genes listed for only part of it)]
(1) UDP-N-acetyl-alpha-D-glucosamine <=> UDP-3-O-(3-hydroxytetradecanoyl)-N-acetylglucosamine. (3R)-3-Hydroxytetradecanoyl-[acyl-carrier protein] + UDP-N-acetyl-alpha-D-glucosamine <=> Acyl-carrier protein + UDP-3-O-(3-hydroxytetradecanoyl)-N-acetylglucosamine (R04567, EC 2.3.1.129). Catalysed by UDP-N-acetylglucosamine acyltransferase: lpxA (FAH66_09735).
(2) UDP-3-O-(3-hydroxytetradecanoyl)-N-acetylglucosamine <=> UDP-3-O-(3-hydroxytetradecanoyl)-D-glucosamine. UDP-3-O-(3-hydroxytetradecanoyl)-N-acetylglucosamine + H2O <=> UDP-3-O-(3-hydroxytetradecanoyl)-D-glucosamine + Acetate (R04587, EC 3.5.1.108). Catalysed by UDP-3-O-[3-hydroxymyristoyl] N-acetylglucosamine deacetylase: FAH66_09295.
(3) UDP-3-O-(3-hydroxytetradecanoyl)-D-glucosamine <=> UDP-2,3-bis(3-hydroxytetradecanoyl)glucosamine. UDP-3-O-(3-hydroxytetradecanoyl)-D-glucosamine + (3R)-3-Hydroxytetradecanoyl-[acyl-carrier protein] <=> UDP-2,3-bis(3-hydroxytetradecanoyl)glucosamine + Acyl-carrier protein (R04550, EC 2.3.1.191). Catalysed by UDP-3-O-[3-hydroxymyristoyl] glucosamine N-acyltransferase: lpxD (FAH66_09725).
(4) UDP-2,3-bis(3-hydroxytetradecanoyl)glucosamine <=> Lipid X. UDP-2,3-bis(3-hydroxytetradecanoyl)glucosamine + H2O <=> UMP + Lipid X (R04549, EC 3.6.1.54). Catalysed by UDP-2,3-diacylglucosamine hydrolase: lpxH (FAH66_07045).
(5) UDP-2,3-bis(3-hydroxytetradecanoyl)glucosamine + Lipid X <=> Lipid A disaccharide. UDP-2,3-bis(3-hydroxytetradecanoyl)glucosamine + Lipid X <=> UDP + Lipid A disaccharide (R04606, EC 2.4.1.182). Catalysed by lipid-A-disaccharide synthase: FAH66_09740.
(6) Lipid A disaccharide <=> 2,3,2'3'-Tetrakis(3-hydroxytetradecanoyl)-D-glucosaminyl-1,6-beta-D-glucosamine 1,4'-bisphosphate. ATP + Lipid A disaccharide <=> ADP + 2,3,2'3'-Tetrakis(3-hydroxytetradecanoyl)-D-glucosaminyl-1,6-beta-D-glucosamine 1,4'-bisphosphate (R04657, EC 2.7.1.130). Catalysed by tetraacyldisaccharide 4'-kinase: FAH66_02490.
(7) 2,3,2'3'-Tetrakis(3-hydroxytetradecanoyl)-D-glucosaminyl-1,6-beta-D-glucosamine 1,4'-bisphosphate <=> 3-Deoxy-D-manno-octulosonyl-lipid IV(A). 2,3,2'3'-Tetrakis(3-hydroxytetradecanoyl)-D-glucosaminyl-1,6-beta-D-glucosamine 1,4'-bisphosphate + CMP-3-deoxy-D-manno-octulosonate <=> 3-Deoxy-D-manno-octulosonyl-lipid IV(A) + CMP (R04658, EC 2.4.99.12). Catalysed by 3-deoxy-D-manno-octulosonic-acid transferase: FAH66_09855.
(8) 3-Deoxy-D-manno-octulosonyl-lipid IV(A) <=> KDO2-lipid IVA. 3-Deoxy-D-manno-octulosonyl-lipid IV(A) + CMP-3-deoxy-D-manno-octulosonate <=> KDO2-lipid IVA + CMP (R05074, EC 2.4.99.13). Catalysed by 3-deoxy-D-manno-octulosonic-acid transferase: FAH66_09855.
(9) KDO2-lipid IVA <=> Lauroyl-KDO2-lipid IV(A). Dodecanoyl-[acyl-carrier protein] + KDO2-lipid IVA <=> Lauroyl-KDO2-lipid IV(A) + Acyl-carrier protein (R05146, EC 2.3.1.241). Catalysed by Kdo2-lipid IVA lauroyltransferase/acyltransferase: FAH66_01035, FAH66_10145.
(10) Lauroyl-KDO2-lipid IV(A) <=> KDO2-lipid A. Reaction R05075. No gene is listed for this step.

[Reaction sequence 51 (genes listed for only part of it)]
(1) Acetyl-CoA <=> Pyruvate. Reaction R01196 or R10866. No gene is listed for this step.
(2) Pyruvate <=> Phosphoenolpyruvate. ATP + Pyruvate + H2O <=> AMP + Phosphoenolpyruvate + Orthophosphate (R00199, EC 2.7.9.2). Catalysed by pyruvate, water dikinase: ppsA (FAH66_06150).
(3) Phosphoenolpyruvate <=> Oxaloacetate. Orthophosphate + Oxaloacetate <=> H2O + Phosphoenolpyruvate + CO2 (R00345, EC 4.1.1.31). Catalysed by phosphoenolpyruvate carboxylase: FAH66_00090.
(4) Oxaloacetate <=> (S)-Malate. Reaction R00342 (FAH66_03680), as in step 10 of reaction sequence 2.
(5) (S)-Malate <=> Fumarate. Reaction R01082 (FAH66_02835, fumC), as in step 9 of reaction sequence 2.
(6) Fumarate <=> Succinate. Reaction R02164 (sdhA, FAH66_01215, sdhC, sdhD), as in step 8 of reaction sequence 2.
(7) Succinate <=> Succinyl-CoA. Reaction R00405 (sucD, sucC), as in step 7 of reaction sequence 2.
(8) Succinyl-CoA <=> 2-Oxoglutarate. Reaction R01197. No gene is listed for this step.
(9) 2-Oxoglutarate <=> Isocitrate. Reaction R00267 (FAH66_05810), as in step 3 of reaction sequence 2.
(10) Isocitrate <=> cis-Aconitate. Reaction R01900 (acnB), as in step 2 of reaction sequence 2.
(11) cis-Aconitate <=> Citrate. Reaction R01325 (acnB), as in step 2 of reaction sequence 2.
(12) Citrate <=> (3S)-Citryl-CoA. Reaction R01322. No gene is listed for this step.
(13) (3S)-Citryl-CoA <=> Oxaloacetate + Acetyl-CoA. Reaction R00354. No gene is listed for this step.

[Reaction sequence 52]
(1) GTP <=> 2,5-Diamino-6-(5-phospho-D-ribosylamino)pyrimidin-4(3H)-one. GTP + 4 H2O <=> Formate + 2,5-Diamino-6-(5-phospho-D-ribosylamino)pyrimidin-4(3H)-one + 2 Orthophosphate (R00425, EC 3.5.4.25). Catalysed by GTP cyclohydrolase II: ribA (FAH66_06310); 3,4-dihydroxy 2-butanone 4-phosphate synthase / GTP cyclohydrolase II: ribB (FAH66_02295).

This pathway is Metabolic pathways - Neisseria subflava.
KEGG pathway nsf01100
